One subsystem of output (mishakula-group/BioEMMA_article), a genome-scale metabolic model of an organism or community that the file does not name: 48 reactions and 4 genes.

1. Butanoate:CoA ligase (AMP-forming), EC 6.2.1.2, 6.2.1.3
   ATP + CoA + Butyrate → PPi + H+ + AMP + Butyryl-CoA  (cytosol)
   Genes: GJPNBCKF_00184 or GJPNBCKF_01535

2. Ferulate:CoA ligase (AMP-forming), EC 6.2.1.34
   ATP + CoA + Ferulate → PPi + H+ + AMP + Feruloyl-CoA  (cytosol)
   Genes: GJPNBCKF_00184 or GJPNBCKF_00287 or GJPNBCKF_01535

3. FACOAL140(ISO), EC 6.2.1.2, 6.2.1.3
   ATP + CoA + fa1 → PPi + AMP + fa1coa  (cytosol)
   Genes: GJPNBCKF_00184 or GJPNBCKF_01535

4. FACOAL150(anteiso), EC 6.2.1.2, 6.2.1.3
   ATP + CoA + fa4 → PPi + AMP + fa4coa  (cytosol)
   Genes: GJPNBCKF_00184 or GJPNBCKF_01535

5. FACOAL150(ISO), EC 6.2.1.2, 6.2.1.3
   ATP + CoA + fa3 → PPi + AMP + fa3coa  (cytosol)
   Genes: GJPNBCKF_00184 or GJPNBCKF_01535

6. FACOAL160(ISO), EC 6.2.1.2, 6.2.1.3
   ATP + CoA + fa6 → PPi + AMP + fa6coa  (cytosol)
   Genes: GJPNBCKF_00184 or GJPNBCKF_01535

7. FACOAL170(anteiso), EC 6.2.1.2, 6.2.1.3
   ATP + CoA + fa12 → PPi + AMP + fa12coa  (cytosol)
   Genes: GJPNBCKF_00184 or GJPNBCKF_01535

8. FACOAL170(ISO), EC 6.2.1.2, 6.2.1.3
   ATP + CoA + fa11 → PPi + AMP + fa11coa  (cytosol)
   Genes: GJPNBCKF_00184 or GJPNBCKF_01535

9. fatty-acid-CoA ligase (decanoate transport via vectoral Co-A coupling), EC 6.2.1.2, 6.2.1.3
   ATP [cytosol] + CoA [cytosol] + H+ [extracellular space] + Decanoate [extracellular space] → PPi [cytosol] + 2 H+ [cytosol] + AMP [cytosol] + Decanoyl-CoA [cytosol]
   Genes: GJPNBCKF_00184 or GJPNBCKF_01535

10. decanoyl-CoA hydrolase, EC 3.1.2.2
   H2O + Decanoyl-CoA → H+ + CoA + Decanoate  (cytosol)
   Genes: GJPNBCKF_02564

11. fatty-acid--CoA ligase (decanoate), peroxisomal, EC 6.2.1.2, 6.2.1.3
   ATP + CoA + Decanoate → PPi + H+ + AMP + Decanoyl-CoA  (cytosol)
   Genes: GJPNBCKF_00184 or GJPNBCKF_01535

12. fatty-acid-CoA ligase (dodecanoate transport via vectoral Co-A coupling), EC 6.2.1.2, 6.2.1.3
   ATP [cytosol] + CoA [cytosol] + H+ [extracellular space] + ddca [extracellular space] → PPi [cytosol] + 2 H+ [cytosol] + AMP [cytosol] + Lauroyl-CoA [cytosol]
   Genes: GJPNBCKF_00184 or GJPNBCKF_01535

13. lauroyl-CoA hydrolase, EC 3.1.2.2
   H2O + Lauroyl-CoA → H+ + CoA + ddca  (cytosol)
   Genes: GJPNBCKF_02564

14. acyl-coenzyme A ligase, EC 6.2.1.2, 6.2.1.3
   ATP + CoA + ddca → PPi + H+ + AMP + Lauroyl-CoA  (cytosol)
   Genes: GJPNBCKF_00184 or GJPNBCKF_01535

15. fatty-acid-CoA ligase (tetradecanoate transport via vectoral Co-A coupling), EC 6.2.1.2, 6.2.1.3
   ATP [cytosol] + CoA [cytosol] + H+ [extracellular space] + Myristic acid [extracellular space] → PPi [cytosol] + 2 H+ [cytosol] + AMP [cytosol] + Myristoyl-CoA [cytosol]
   Genes: GJPNBCKF_00184 or GJPNBCKF_01535

16. myristoyl-CoA hydrolase, EC 3.1.2.2
   H2O + Myristoyl-CoA → H+ + CoA + Myristic acid  (cytosol)
   Genes: GJPNBCKF_02564

17. acyl-coenzyme A ligase, EC 6.2.1.2, 6.2.1.3
   ATP + CoA + Myristic acid → PPi + H+ + AMP + Myristoyl-CoA  (cytosol)
   Genes: GJPNBCKF_00184 or GJPNBCKF_01535

18. fatty-acid-CoA ligase (tetradecenoate transport via vectoral Co-A coupling), EC 6.2.1.2, 6.2.1.3
   ATP [cytosol] + CoA [cytosol] + H+ [extracellular space] + tetradecenoate [extracellular space] → PPi [cytosol] + H+ [cytosol] + AMP [cytosol] + Tetradecenoyl-CoA [cytosol]
   Genes: GJPNBCKF_00184 or GJPNBCKF_01535

19. fatty-acid-CoA ligase (hexadecanoate transport via vectoral Co-A coupling), EC 6.2.1.2, 6.2.1.3
   ATP [cytosol] + CoA [cytosol] + H+ [extracellular space] + Palmitate [extracellular space] → PPi [cytosol] + 2 H+ [cytosol] + AMP [cytosol] + Palmitoyl-CoA [cytosol]
   Genes: GJPNBCKF_00184 or GJPNBCKF_01535

20. Palmitoyl-CoA hydrolase, EC 3.1.2.2
   H2O + Palmitoyl-CoA → H+ + CoA + Palmitate  (cytosol)
   Genes: GJPNBCKF_02564

21. Palmitate:CoA ligase (AMP-forming), EC 6.2.1.2, 6.2.1.3
   ATP + CoA + Palmitate → PPi + H+ + AMP + Palmitoyl-CoA  (cytosol)
   Genes: GJPNBCKF_00184 or GJPNBCKF_01535

22. fatty-acid-CoA ligase (hexadecenoate transport via vectoral Co-A coupling), EC 6.2.1.2, 6.2.1.3
   ATP [cytosol] + CoA [cytosol] + H+ [extracellular space] + hexadecenoate [extracellular space] → PPi [cytosol] + H+ [cytosol] + AMP [cytosol] + Hexadecenoyl-CoA [cytosol]
   Genes: GJPNBCKF_00184 or GJPNBCKF_01535

23. fatty-acid-CoA ligase (octadecanoate transport via vectoral Co-A coupling), EC 6.2.1.2, 6.2.1.3
   ATP [cytosol] + CoA [cytosol] + H+ [extracellular space] + ocdca [extracellular space] → PPi [cytosol] + 2 H+ [cytosol] + AMP [cytosol] + strcoa [cytosol]
   Genes: GJPNBCKF_00184 or GJPNBCKF_01535

24. Stearoyl-CoA hydrolase, EC 3.1.2.2
   H2O + strcoa → H+ + CoA + ocdca  (cytosol)
   Genes: GJPNBCKF_02564

25. acyl-coenzyme A ligase, EC 6.2.1.2, 6.2.1.3
   ATP + CoA + ocdca → PPi + H+ + AMP + strcoa  (cytosol)
   Genes: GJPNBCKF_00184 or GJPNBCKF_01535

26. fatty-acid-CoA ligase (octadecenoate transport via vectoral Co-A coupling), EC 6.2.1.2, 6.2.1.3
   ATP [cytosol] + CoA [cytosol] + H+ [extracellular space] + octadecenoate [extracellular space] → PPi [cytosol] + H+ [cytosol] + AMP [cytosol] + Octadecenoyl-CoA [cytosol]
   Genes: GJPNBCKF_00184 or GJPNBCKF_01535

27. fatty-acid-CoA ligase (hexanoate transport via vectoral Co-A coupling), EC 6.2.1.2, 6.2.1.3
   ATP [cytosol] + CoA [cytosol] + H+ [extracellular space] + Hexanoate [extracellular space] → PPi [cytosol] + 2 H+ [cytosol] + AMP [cytosol] + Hexanoyl-CoA [cytosol]
   Genes: GJPNBCKF_00184 or GJPNBCKF_01535

28. fatty-acid-CoA ligase (octanoate transport via vectoral Co-A coupling), EC 6.2.1.2, 6.2.1.3
   ATP [cytosol] + CoA [cytosol] + H+ [extracellular space] + octanoate [extracellular space] → PPi [cytosol] + 2 H+ [cytosol] + AMP [cytosol] + Octanoyl-CoA [cytosol]
   Genes: GJPNBCKF_00184 or GJPNBCKF_01535

29. octanoyl-CoA ligase, EC 6.2.1.2, 6.2.1.3
   ATP + CoA + octanoate → PPi + H+ + AMP + Octanoyl-CoA  (cytosol)
   Genes: GJPNBCKF_00184 or GJPNBCKF_01535

30. fatty-acid--CoA ligase (octadecynoate), EC 6.2.1.2, 6.2.1.3
   ATP + CoA + octadecynoate → PPi + AMP + Octadecynoyl-CoA  (cytosol)
   Genes: GJPNBCKF_00184 or GJPNBCKF_01535

31. fatty-acid--CoA ligase (Iso-C16:1), EC 6.2.1.2, 6.2.1.3
   ATP + CoA + Fatty acid (Iso-C16:1) ⇌ PPi + H+ + AMP + Iso-C16:1 CoA  (cytosol)
   Genes: GJPNBCKF_00184 or GJPNBCKF_01535

32. fatty-acid--CoA ligase (anteiso-C17:1), EC 6.2.1.2, 6.2.1.3
   ATP + CoA + Fatty acid (Anteiso-C17:1) ⇌ PPi + H+ + AMP + Anteiso-C17:1 CoA  (cytosol)
   Genes: GJPNBCKF_00184 or GJPNBCKF_01535

33. fatty-acid--CoA ligase (Iso-C17:1), EC 6.2.1.2, 6.2.1.3
   ATP + CoA + Fatty acid (Iso-C17:1) ⇌ PPi + H+ + AMP + Iso-C17:1 CoA  (cytosol)
   Genes: GJPNBCKF_00184 or GJPNBCKF_01535

34. fatty-acid--CoA ligase (Iso-C14:0), EC 6.2.1.2, 6.2.1.3
   ATP + CoA + fa1 → PPi + AMP + Iso-C14:0 CoA  (cytosol)
   Genes: GJPNBCKF_00184 or GJPNBCKF_01535

35. fatty-acid--CoA ligase (anteiso-C15:0), EC 6.2.1.2, 6.2.1.3
   ATP + CoA + fa4 → PPi + AMP + Anteiso-C15:0 CoA  (cytosol)
   Genes: GJPNBCKF_00184 or GJPNBCKF_01535

36. fatty-acid--CoA ligase (Iso-C15:0), EC 6.2.1.2, 6.2.1.3
   ATP + CoA + fa3 → PPi + AMP + Iso-C15:0 CoA  (cytosol)
   Genes: GJPNBCKF_00184 or GJPNBCKF_01535

37. fatty-acid--CoA ligase (Iso-C16:0), EC 6.2.1.2, 6.2.1.3
   ATP + CoA + fa6 → PPi + AMP + Iso-C16:0 CoA  (cytosol)
   Genes: GJPNBCKF_00184 or GJPNBCKF_01535

38. fatty-acid--CoA ligase (Iso-C17:0), EC 6.2.1.2, 6.2.1.3
   ATP + CoA + fa11 → PPi + AMP + Iso-C17:0 CoA  (cytosol)
   Genes: GJPNBCKF_00184 or GJPNBCKF_01535

39. Icosanoyl-CoA hydrolase, EC 3.1.2.2
   H2O + Icosanoyl-CoA → 2 H+ + CoA + Arachidic acid  (cytosol)
   Genes: GJPNBCKF_02564

40. Oleoyl-CoA hydrolase, EC 3.1.2.2
   H2O + Oleoyl-CoA → H+ + CoA + Oleate  (cytosol)
   Genes: GJPNBCKF_02564

41. acyl coa transferase (c18:1(c9)), EC 6.2.1.2, 6.2.1.3
   ATP + CoA + Oleate → PPi + H+ + AMP + cis-octadec-9-enoyl-coa  (cytosol)
   Genes: GJPNBCKF_00184 or GJPNBCKF_01535

42. Linoleoyl-CoA hydrolase, EC 3.1.2.2
   H2O + Linoleoyl-CoA → 2 H+ + CoA + Linoleate  (cytosol)
   Genes: GJPNBCKF_02564

43. rxn11713, EC 3.1.2.2
   H2O + alpha-Linolenoyl-CoA → 2 H+ + CoA + Linolenate  (cytosol)
   Genes: GJPNBCKF_02564

44. rxn11714, EC 3.1.2.2
   H2O + (5Z,8Z,11Z,14Z,17Z)-Icosapentaenoyl-CoA → 2 H+ + CoA + Eicosapentaenoic acid  (cytosol)
   Genes: GJPNBCKF_02564

45. rxn11715, EC 3.1.2.2
   H2O + (4Z,7Z,10Z,13Z,16Z,19Z)-Docosahexaenoyl-CoA → 2 H+ + CoA + Docosahexaenoic acid  (cytosol)
   Genes: GJPNBCKF_02564

46. rxn11716, EC 3.1.2.2
   H2O + gamma-Linolenoyl-CoA → 2 H+ + CoA + Gamolenic acid  (cytosol)
   Genes: GJPNBCKF_02564

47. rxn11717, EC 3.1.2.2
   H2O + 8,11,14-Icosatrienoyl-CoA → 2 H+ + CoA + 8,11,14-Icosatrienoate  (cytosol)
   Genes: GJPNBCKF_02564

48. rxn11718, EC 3.1.2.2
   H2O + Arachidonyl-CoA → 2 H+ + CoA + Arachidonate  (cytosol)
   Genes: GJPNBCKF_02564

Genes: GJPNBCKF_00184, GJPNBCKF_01535, GJPNBCKF_02564, GJPNBCKF_00287

Subsystem: suberin monomers biosynthesis